947 (emmaatlls/git_repository_emma): Fructose and mannose metabolism
Organism: an organism or community that the file does not name
4 reactions and 4 genes.
The model file names no subsystems; reactions are grouped by the subsystem or pathway that their identifiers have in BiGG, VMH, KEGG or MetaCyc, so a group may be only a fragment of its pathway.

- ATP + D-Galactose => ADP + D-Galactose 6-phosphate + H+ in the cytosol. A6PAG, no gene assigned.
- D-Fructose 1-phosphate <=> Dihydroxyacetone phosphate + D-Glyceraldehyde in the cytosol. D Fructose 1 phosphate D glyceraldehyde 3 phosphate lyase (EC 4.1.2.13), encoded by BCAAOG_02918.
- GTP + H+ + D-Mannose 1-phosphate => GDP-D-mannose + Diphosphate in the cytosol. Mannose 1 phosphate guanylyltransferase (EC 2.7.7.13), encoded by BCAAOG_00129 or BCAAOG_02423.
- Nicotinamide adenine dinucleotide + D-Sorbitol => D-Fructose + H+ + Nicotinamide adenine dinucleotide - reduced in the cytosol. D sorbitol dehydrogenase  D fructose producing (EC 1.1.1.14, 1.1.1.15), encoded by BCAAOG_01131.